484882.0 (lanl/friendlyNets): Amino sugar and nucleotide sugar metabolism
Organism: Falsiroseomonas stagni
11 reactions and 9 genes.
The model file names no subsystems; reactions are grouped by the subsystem or pathway that their identifiers have in BiGG, VMH, KEGG or MetaCyc, so a group may be only a fragment of its pathway.

1. CDPglucose 4,6-hydro-lyase (rxn01750_c0), EC 4.2.1.45
   CDP-glucose => CDP-4-dehydro-6-deoxy-D-glucose + H2O  (cytosol)
   Genes: SFK94568.1

2. UDP-N-acetylmuramate:NADP+ oxidoreductase (rxn02285_c0), EC 1.1.1.158, 1.3.1.98
   NADP + UDP-MurNAc <=> UDP-N-acetylglucosamine enolpyruvate + NADPH + H+  (cytosol)
   Genes: SFK43181.1

3. chitobiose N-acetylglucosaminohydrolase (rxn00016_c0), EC 3.2.1.52
   Chitobiose + H2O => 2 N-Acetyl-D-glucosamine  (cytosol)
   Genes: SFK58547.1

4. Acetyl-CoA:D-glucosamine-1-phosphate N-acetyltransferase (rxn03638_c0), EC 2.3.1.157
   D-Glucosamine1-phosphate + Acetyl-CoA => N-Acetyl-D-glucosamine1-phosphate + CoA + H+  (cytosol)
   Genes: SFK30697.1 and SFK30697.1

5. UTP:N-acetyl-alpha-D-glucosamine-1-phosphate uridylyltransferase (rxn00293_c0), EC 2.7.7.23
   UTP + N-Acetyl-D-glucosamine1-phosphate => PPi + UDP-N-acetylglucosamine  (cytosol)
   Genes: SFK30697.1 and SFK30697.1

6. UDP-N-acetyl-D-glucosamine 2-epimerase (rxn00292_c0), EC 3.2.1.183, 5.1.3.14
   H2O + UDP-N-acetylglucosamine => N-Acetyl-D-mannosamine + UDP  (cytosol)
   Genes: SFK87779.1

7. phosphoenolpyruvate:N-acetyl-D-mannosamine C-(1-carboxyvinyl)transferase (phosphate-hydrolysing, 2-carboxy-2-oxoethyl-forming) (rxn01316_c0), EC 2.5.1.56, 4.1.3.19
   H2O + Phosphoenolpyruvate + N-Acetyl-D-mannosamine => Neu5Ac + Phosphate  (cytosol)
   Genes: SFK61460.1

8. UDP-N-acetyl-D-glucosamine 2-epimerase (rxn00297_c0), EC 5.1.3.14
   UDP-N-acetylglucosamine <=> UDP-N-acetyl-D-mannosamine  (cytosol)
   Genes: SFK87779.1

9. Phosphoenolpyruvate:UDP-N-acetyl-D-glucosamine 1-carboxyvinyl-transferase (rxn00461_c0), EC 2.5.1.7
   UDP-N-acetylglucosamine + Phosphoenolpyruvate => Phosphate + UDP-N-acetylglucosamine enolpyruvate  (cytosol)
   Genes: SFK91052.1

10. UDP-N-acetyl-D-glucosamine:NAD+ 6-oxidoreductase (rxn00298_c0), EC 1.1.1.136
   H2O + 2 NAD + UDP-N-acetylglucosamine <=> UDP-N-acetyl-D-glucosaminouronate + 2 NADH + 3 H+  (cytosol)
   Genes: SFK87791.1

11. D-Glucosamine 1-phosphate 1,6-phosphomutase (rxn01485_c0), EC 5.4.2.10
   D-Glucosamine1-phosphate <=> D-Glucosamine phosphate  (cytosol)
   Genes: SFK40643.1

Genes: SFK94568.1, SFK87779.1, SFK61460.1, SFK43181.1, SFK91052.1, SFK58547.1, SFK87791.1, SFK30697.1, SFK40643.1